Monoterpenoid biosynthesis in an organism or community that the file does not name
Subsystem of 1496.2748.PATRIC.KEGGprot.bhi (csbl/cdifficile_diet_interactions), a genome-scale metabolic model of an organism or community that the file does not name. It holds 4 reactions and 1 gene.
The model file names no subsystems; reactions are grouped by the subsystem or pathway that their identifiers have in BiGG, VMH, KEGG or MetaCyc, so a group may be only a fragment of its pathway.

reaction | equation | compartment | EC | gene rule | PMID
rxn01786_c: (-)-Limonene,NADPH:oxygen oxidoreductase (6-hydroxylating) | Limonene + NADPH + O2 + H+ → (-)-trans-Carveol + H2O + NADP | cytosol | 1.14.13.48 | ag:AAC25032 | -
rxn19263_c: Carveol Dehydrogenase | NADP + (-)-trans-Carveol ⇌ Carvol + NADPH + H+ | cytosol | 1.1.1.243 | ag:AAC25032 | -
rxn01788_c: (-)-Limonene,NADPH:oxygen oxidoreductase (7-hydroxylating) | NADPH + O2 + H+ + Limonene → Perillyl alcohol + H2O + NADP | cytosol | 1.14.13.49 | ag:AAC25032 | -
rxn01467_c: Geranyl-Diphosphate Diphosphate-Lyase [Cyclizing, (-)-Endo-Fenchol-Forming] | H2O + Geranyldiphosphate ⇌ Fenchyl alcohol + PPi + H+ | cytosol | 4.2.3.10 | - | -